RNA polymerase - Azoarcus olearius DQS-4
KEGG pathway aoa03020
Organism: Azoarcus olearius DQS-4 (Prokaryotes > Bacteria > Betaproteobacteria > Azoarcus)
Projected from a reference pathway through KEGG orthologs, so not all of it need apply to this organism.
Class: Genetic Information Processing > Transcription

Genes
  dqs_3563: DNA-directed RNA polymerase subunit beta [K03043; EC 2.7.7.6]
  dqs_3562: DNA-directed RNA polymerase subunit beta' [K03046; EC 2.7.7.6]
  dqs_3530: DNA-directed RNA polymerase subunit alpha [K03040; EC 2.7.7.6]
  dqs_4095: DNA-directed RNA polymerase subunit omega [K03060; EC 2.7.7.6]
